Pentose and glucuronate interconversions in Saccharomyces cerevisiae S288C
Subsystem of The Consensus Genome-Scale Metabolic Model of Yeast (hongzhonglu/digital_cell_course), a genome-scale metabolic model of Saccharomyces cerevisiae S288C. It holds 3 reactions.

1. L-arabinitol:NAD+ 4-oxidoreductase (L-xylulose-forming), EC 1.1.1.12
   L-arabinitol + NAD => H+ + NADH + L-xylulose  (cytoplasm)
   Note: added after the Biolog update (PR #149); rhea:16381;D-arabinose_C Source | MetaNetX ID curated (PR #220)

2. Xylitol:NADP+ 4-oxidoreductase (L-xylulose-forming), EC 1.1.1.10
   H+ + NADPH + L-xylulose <=> NADP(+) + xylitol  (cytoplasm)
   Note: added after the Biolog update (PR #149); rhea:17025;D-arabinose_C Source

3. D-arabinitol:NAT 4-oxidoreductase, EC 1.1.1.11
   NAD + D-arabinitol => D-xylulose + H+ + NADH  (cytoplasm)
   Note: added after the Biolog update (PR #149); rhea:17921;D-arabinose_C Source